Fischerella-sp-NIES-3754 (paromita98/RECONSTRUCTION-OF-GENOME-SCALE-METABOLIC-MODEL): phytol degradation
Organism: an organism or community that the file does not name
80 reactions and 9 genes.

1. 2,5-dioxopentanoate:NADP+ 5-oxidoreductase, EC 1.2.1.26
   H2O + NADP + 2,5-Dioxopentanoate <-> 2 H+ + 2-Oxoglutarate + NADPH  (cytosol)
   Genes: NZ_AP017305_1_109127_107763 or NZ_AP017305_1_1502088_1500733 or NZ_AP017305_1_2874646_2876088 or NZ_AP017305_1_5547849_5546341 or NZ_AP017305_1_5583304_5581871
   KEGG R00264; MetaNetX MNXR106443

2. Ethanol:NAD+ oxidoreductase, EC 1.1.1.1
   NAD + Ethanol <-> H+ + NADH + Acetaldehyde  (cytosol)
   KEGG R00754; MetaNetX MNXR95725

3. Acetaldehyde:NAD+ oxidoreductase, EC 1.2.1.3, 1.1.1.70
   H2O + NAD + Acetaldehyde -> 2 H+ + NADH + Acetate  (cytosol)
   Genes: NZ_AP017305_1_109127_107772 or NZ_AP017305_1_1502088_1500733 or NZ_AP017305_1_2874649_2876100 or NZ_AP017305_1_5547849_5546341 or NZ_AP017305_1_5583298_5581862
   KEGG R00710; MetaNetX MNXR95749

4. 3-aminopropanal:NAD+ oxidoreductase, EC 1.2.1.3, 1.1.1.70
   2 H+ + NADH + beta-Alanine <-> H2O + NAD + 3-Aminopropanal  (cytosol)
   Genes: NZ_AP017305_1_109127_107772 or NZ_AP017305_1_1502088_1500733 or NZ_AP017305_1_2874649_2876100 or NZ_AP017305_1_5547849_5546341 or NZ_AP017305_1_5583298_5581862
   KEGG R00904; MetaNetX MNXR95748

5. Glycerol:NAD+ oxidoreductase, EC 1.1.1.1
   NAD + Glycerol <-> H+ + NADH + D-Glyceraldehyde  (cytosol)
   KEGG R01036; MetaNetX MNXR95709

6. D-Glyceraldehyde:NAD+ oxidoreductase, EC 1.2.1.3, 1.1.1.70
   H2O + NAD + D-Glyceraldehyde -> 2 H+ + NADH + Glycerate  (cytosol)
   Genes: NZ_AP017305_1_109127_107772 or NZ_AP017305_1_1502088_1500733 or NZ_AP017305_1_2874649_2876100 or NZ_AP017305_1_5547849_5546341 or NZ_AP017305_1_5583304_5581871
   KEGG R01752; MetaNetX MNXR100310

7. Butanoate:CoA ligase (AMP-forming), EC 6.2.1.3
   ATP + CoA + Butyrate -> PPi + H+ + AMP + Butyryl-CoA  (cytosol)
   KEGG R01176; MetaNetX MNXR106852

8. hexadecanoyl-CoA:NADP+ trans-2-oxidoreductase, EC 1.3.1.38
   H+ + NADPH + (2E)-Hexadecenoyl-CoA -> NADP + Palmitoyl-CoA  (cytosol)
   KEGG R01278; MetaNetX MNXR95375

9. Palmitate:CoA ligase (AMP-forming), EC 6.2.1.3
   ATP + CoA + Palmitate -> PPi + H+ + AMP + Palmitoyl-CoA  (cytosol)
   KEGG R01280; MetaNetX MNXR99153

10. 4-Aminobutyraldehyde:NAD+ oxidoreductase, EC 1.2.1.3, 1.1.1.70
   H2O + NADP + 4-Aminobutanal -> 2 H+ + NADPH + GABA  (cytosol)
   Genes: NZ_AP017305_1_109127_107772 or NZ_AP017305_1_1502088_1500733 or NZ_AP017305_1_2874649_2876100 or NZ_AP017305_1_5547849_5546341 or NZ_AP017305_1_5583304_5581871
   KEGG R01986; MetaNetX MNXR94991

11. Retinol:NAD+ oxidoreductase, EC 1.1.1.1
   NAD + Retinol <-> H+ + NADH + Retinal  (cytosol)
   KEGG R02124; MetaNetX MNXR103439

12. Propane-1,3-diol:NAD+ 1-oxidoreductase, EC 1.1.1.1
   H+ + NADH + Propanal <-> NAD + Optal  (cytosol)
   KEGG R02377; MetaNetX MNXR95727

13. 4-aminobutanal:NAD+ 1-oxidoreductase, EC 1.2.1.3, 1.1.1.70
   H2O + NAD + 4-Aminobutanal -> 2 H+ + NADH + GABA  (cytosol)
   Genes: NZ_AP017305_1_109127_107772 or NZ_AP017305_1_1502088_1500733 or NZ_AP017305_1_2874649_2876100 or NZ_AP017305_1_5547849_5546341 or NZ_AP017305_1_5583304_5581871
   KEGG R02549; MetaNetX MNXR95191

14. Phenylethylalcohol:NAD+ oxidoreductase, EC 1.1.1.1
   NAD + 2-phenylethanol <-> H+ + NADH + alpha-Tolualdehyde  (cytosol)
   KEGG R02611; MetaNetX MNXR95722

15. Indole-3-acetaldehyde:NAD+ oxidoreductase, EC 1.2.1.3, 1.1.1.70
   H2O + NAD + Indoleacetaldehyde <-> 2 H+ + NADH + Indoleacetate  (cytosol)
   Genes: NZ_AP017305_1_109127_107772 or NZ_AP017305_1_1502088_1500733 or NZ_AP017305_1_2874649_2876100 or NZ_AP017305_1_5547849_5546341 or NZ_AP017305_1_5583304_5581871
   KEGG R02678; MetaNetX MNXR95744

16. 2-Propyn-1-al:NAD+ oxidoreductase, EC 1.2.1.3, 1.1.1.70
   H2O + NAD + 2-Propyn-1-al <-> 2 H+ + NADH + Propynoate  (cytosol)
   Genes: NZ_AP017305_1_109127_107772 or NZ_AP017305_1_1502088_1500733 or NZ_AP017305_1_2874649_2876100 or NZ_AP017305_1_5547849_5546341 or NZ_AP017305_1_5583304_5581871
   KEGG R02940; MetaNetX MNXR107839

17. D-Glucuronolactone:NAD+ oxidoreductase, EC 1.2.1.3, 1.1.1.70
   2 H2O + NAD + Glucurone -> 3 H+ + NADH + D-Glucarate  (cytosol)
   Genes: NZ_AP017305_1_109127_107772 or NZ_AP017305_1_1502088_1500733 or NZ_AP017305_1_2874649_2876100 or NZ_AP017305_1_5547849_5546341 or NZ_AP017305_1_5583304_5581871
   KEGG R02957; MetaNetX MNXR95753

18. 4-Trimethylammoniobutanal:NAD+ 1-oxidoreductase, EC 1.2.1.3, 1.1.1.70
   H2O + NAD + 4-Trimethylammoniobutanal <-> 2 H+ + NADH + gamma-butyrobetaine  (cytosol)
   Genes: NZ_AP017305_1_109127_107763 or NZ_AP017305_1_1502088_1500733 or NZ_AP017305_1_2874649_2876100 or NZ_AP017305_1_5547849_5546341 or NZ_AP017305_1_5583298_5581862
   KEGG R03283; MetaNetX MNXR108074

19. 3,4-Dihydroxyphenylacetaldehyde:NAD+ oxidoreductase, EC 1.2.1.3, 1.1.1.70
   H2O + NAD + Protocatechuatealdehyde <-> 2 H+ + NADH + Homoprotocatechuate  (cytosol)
   Genes: NZ_AP017305_1_109127_107772 or NZ_AP017305_1_1502088_1500733 or NZ_AP017305_1_2874649_2876100 or NZ_AP017305_1_5547849_5546341 or NZ_AP017305_1_5583292_5581853
   KEGG R03300; MetaNetX MNXR94831

20. trans-Oct-2-enoyl-CoA reductase, EC 1.3.1.38
   H+ + NADPH + (2E)-Octenoyl-CoA -> NADP + Octanoyl-CoA  (cytosol)
   KEGG R03776; MetaNetX MNXR95371

21. trans-Dodec-2-enoyl-CoA reductase, EC 1.3.1.38
   H+ + NADPH + (2E)-Dodecenoyl-CoA -> NADP + Lauroyl-CoA  (cytosol)
   KEGG R03856; MetaNetX MNXR95373

22. (S)-Methylmalonate semialdehyde:NAD+ oxidoreductase, EC 1.2.1.3, 1.1.1.70
   H2O + NAD + 3-Oxo-2-methylpropanoate <-> 2 H+ + NADH + Methylmalonate  (cytosol)
   Genes: NZ_AP017305_1_109127_107772 or NZ_AP017305_1_1502088_1500733 or NZ_AP017305_1_2874649_2876100 or NZ_AP017305_1_5547849_5546341 or NZ_AP017305_1_5583304_5581871

23. trans-Tetradec-2-enoyl-CoA reductase, EC 1.3.1.38
   H+ + NADPH + (2E)-Tetradecenoyl-CoA -> NADP + Myristoyl-CoA  (cytosol)
   KEGG R03989; MetaNetX MNXR95374

24. Imidazole acetaldehyde:NAD+ oxidoreductase, EC 1.2.1.3, 1.1.1.70
   H2O + NAD + Imidazole acetaldehyde <-> 2 H+ + NADH + 4-Imidazoleacetate  (cytosol)
   Genes: NZ_AP017305_1_109127_107772 or NZ_AP017305_1_1502088_1500733 or NZ_AP017305_1_2874649_2876100 or NZ_AP017305_1_5547849_5546341 or NZ_AP017305_1_5583304_5581871
   KEGG R04065; MetaNetX MNXR95745

25. 4-Hydroxyphenylethanol:NAD+ oxidoreductase, EC 1.1.1.1
   NAD + Tyrosol <-> H+ + NADH + 4-Hydroxyphenylacetaldehyde  (cytosol)
   KEGG R04304; MetaNetX MNXR108795

26. trans-Dec-2-enoyl-CoA reductase, EC 1.3.1.38
   H+ + NADPH + (2E)-Decenoyl-CoA -> NADP + Decanoyl-CoA  (cytosol)
   KEGG R04753; MetaNetX MNXR109094

27. rxn03282, EC 1.1.1.1
   NAD + 5beta-Cholestane-3alpha,7alpha,26-triol <-> H+ + NADH + 3alpha,7alpha-Dihydroxy-5beta-cholestan-26-al  (cytosol)
   KEGG R04805; MetaNetX MNXR109129

28. 3alpha,7alpha-Dihydroxy-5beta-cholestan-26-al:NAD+ oxidoreductase, EC 1.2.1.3, 1.1.1.70
   H2O + NAD + 3alpha,7alpha-Dihydroxy-5beta-cholestan-26-al <-> 2 H+ + NADH + 3alpha,7alpha-Dihydroxy-5beta-cholestanate  (cytosol)
   Genes: NZ_AP017305_1_109127_107772 or NZ_AP017305_1_1502088_1500733 or NZ_AP017305_1_2874649_2876100 or NZ_AP017305_1_5547849_5546341 or NZ_AP017305_1_5583304_5581871
   KEGG R04506; MetaNetX MNXR108934

29. 3,4-Dihydroxyphenylethyleneglycol:NAD+ oxidoreductase, EC 1.1.1.1
   NAD + 3,4-Dihydroxyphenylethyleneglycol <-> H+ + NADH + 3,4-Dihydroxymandelaldehyde  (cytosol)
   KEGG R04880; MetaNetX MNXR94833

30. 3,4-Dihydroxymandelaldehyde:NAD+ oxidoreductase, EC 1.2.1.3, 1.1.1.70
   H2O + NAD + 3,4-Dihydroxymandelaldehyde <-> 2 H+ + NADH + Dihydroxymandelic acid  (cytosol)
   Genes: NZ_AP017305_1_109127_107772 or NZ_AP017305_1_1502088_1500733 or NZ_AP017305_1_2874649_2876100 or NZ_AP017305_1_5547849_5546341 or NZ_AP017305_1_5583298_5581862
   KEGG R04882; MetaNetX MNXR109188

31. 3-Methoxy-4-hydroxyphenylglycolaldehyde:NAD+ oxidoreductase, EC 1.2.1.3, 1.1.1.70
   H2O + NAD + 3-Methoxy-4-hydroxyphenylglycolaldehyde <-> 2 H+ + NADH + Vanillylmandelic acid  (cytosol)
   Genes: NZ_AP017305_1_109127_107772 or NZ_AP017305_1_1502088_1500733 or NZ_AP017305_1_2874649_2876100 or NZ_AP017305_1_5547849_5546341 or NZ_AP017305_1_5583298_5581862
   KEGG R04891; MetaNetX MNXR109196

32. 5-Hydroxyindoleacetaldehyde:NAD+ oxidoreductase, EC 1.2.1.3, 1.1.1.70
   H2O + NAD + 5-Hydroxyindoleacetaldehyde <-> 2 H+ + NADH + 5-Hydroxyindoleacetate  (cytosol)
   Genes: NZ_AP017305_1_109127_107772 or NZ_AP017305_1_1502088_1500733 or NZ_AP017305_1_2874649_2876100 or NZ_AP017305_1_5547849_5546341 or NZ_AP017305_1_5583304_5581871
   KEGG R04903; MetaNetX MNXR109205

33. N4-Acetylaminobutanal:NAD+ oxidoreductase, EC 1.2.1.3, 1.1.1.70
   H2O + NAD + N4-Acetylaminobutanal <-> 2 H+ + NADH + 4-Acetamidobutanoate  (cytosol)
   Genes: NZ_AP017305_1_109127_107772 or NZ_AP017305_1_1502088_1500733 or NZ_AP017305_1_2874649_2876100 or NZ_AP017305_1_5547849_5546341 or NZ_AP017305_1_5583304_5581871
   KEGG R05050; MetaNetX MNXR101805

34. Chloroacetaldehyde:NAD+ oxidoreductase, EC 1.2.1.3, 1.1.1.70
   H2O + NAD + 2-Chloroethanal <-> 2 H+ + NADH + Chloroacetic acid  (cytosol)
   Genes: NZ_AP017305_1_109127_107772 or NZ_AP017305_1_1502088_1500733 or NZ_AP017305_1_2874649_2876100 or NZ_AP017305_1_5547849_5546341 or NZ_AP017305_1_5583304_5581871
   KEGG R05286; MetaNetX MNXR109457

35. 3-Methylbutanol:NAD(P) oxidoreductase, EC 1.1.1.1
   NAD + Isoamyl alcohol <-> H+ + NADH + 3-Methylbutanal  (cytosol)
   MetaNetX MNXR95720

36. Aldehyde:NAD+ oxidoreductase, EC 1.2.1.3, 1.1.1.70
   H2O + NAD + Perillaldehyde <-> 2 H+ + NADH + Perillic acid  (cytosol)
   Genes: NZ_AP017305_1_109127_107772 or NZ_AP017305_1_1502088_1500733 or NZ_AP017305_1_2874649_2876100 or NZ_AP017305_1_5547849_5546341 or NZ_AP017305_1_5583304_5581871
   KEGG R06366; MetaNetX MNXR110183

37. 1-hydroxymethylnaphthalene:NAD+ oxidoreductase, EC 1.1.1.1
   NAD + 1-Naphthalenemethanol <-> H+ + NADH + 1-Naphthaldehyde  (cytosol)
   KEGG R06917; MetaNetX MNXR110642

38. (2-naphthyl)methanol:NAD+ oxidoreductase, EC 1.1.1.1
   NAD + (2-Naphthyl)methanol <-> H+ + NADH + 2-Naphthaldehyde  (cytosol)
   KEGG R06927; MetaNetX MNXR110652

39. trans-Hex-2-enoyl-CoA reductase, EC 1.3.1.38
   H+ + NADPH + (2E)-Hexenoyl-CoA -> NADP + Hexanoyl-CoA  (cytosol)
   KEGG R06985; MetaNetX MNXR110699

40. Trichloroethanol:NAD+ oxidoreductase, EC 1.1.1.1
   H+ + NADH + Chloral hydrate -> H2O + NAD + Trichloroethanol  (cytosol)
   KEGG R07105; MetaNetX MNXR110813

41. FACOAL140(ISO), EC 6.2.1.3
   ATP + CoA + fa1 -> PPi + AMP + fa1coa  (cytosol)

42. FACOAL150(anteiso), EC 6.2.1.3
   ATP + CoA + fa4 -> PPi + AMP + fa4coa  (cytosol)

43. FACOAL150(ISO), EC 6.2.1.3
   ATP + CoA + fa3 -> PPi + AMP + fa3coa  (cytosol)

44. FACOAL160(ISO), EC 6.2.1.3
   ATP + CoA + fa6 -> PPi + AMP + fa6coa  (cytosol)

45. FACOAL170(anteiso), EC 6.2.1.3
   ATP + CoA + fa12 -> PPi + AMP + fa12coa  (cytosol)

46. FACOAL170(ISO), EC 6.2.1.3
   ATP + CoA + fa11 -> PPi + AMP + fa11coa  (cytosol)

47. acyl-coenzyme A ligase, EC 6.2.1.3
   ATP + CoA + Myristic acid -> PPi + H+ + AMP + Myristoyl-CoA  (cytosol)

48. rxn07575, EC 1.3.1.38
   NADPH + (2E)-Octadecenoyl-CoA -> NADP + strcoa  (cytosol)
   KEGG R07761; MetaNetX MNXR97895

49. fatty-acid-CoA ligase (decanoate transport via vectoral Co-A coupling), EC 6.2.1.3
   ATP [cytosol] + CoA [cytosol] + H+ [extracellular space] + Decanoate [extracellular space] -> PPi [cytosol] + 2 H+ [cytosol] + AMP [cytosol] + Decanoyl-CoA [cytosol]

50. fatty-acid-CoA ligase (dodecanoate transport via vectoral Co-A coupling), EC 6.2.1.3
   ATP [cytosol] + CoA [cytosol] + H+ [extracellular space] + ddca [extracellular space] -> PPi [cytosol] + 2 H+ [cytosol] + AMP [cytosol] + Lauroyl-CoA [cytosol]

51. fatty-acid-CoA ligase (tetradecanoate transport via vectoral Co-A coupling), EC 6.2.1.3
   ATP [cytosol] + CoA [cytosol] + H+ [extracellular space] + Myristic acid [extracellular space] -> PPi [cytosol] + 2 H+ [cytosol] + AMP [cytosol] + Myristoyl-CoA [cytosol]

52. fatty-acid-CoA ligase (tetradecenoate transport via vectoral Co-A coupling), EC 6.2.1.3
   ATP [cytosol] + CoA [cytosol] + H+ [extracellular space] + tetradecenoate [extracellular space] -> PPi [cytosol] + H+ [cytosol] + AMP [cytosol] + Tetradecenoyl-CoA [cytosol]

53. fatty-acid-CoA ligase (hexadecanoate transport via vectoral Co-A coupling), EC 6.2.1.3
   ATP [cytosol] + CoA [cytosol] + H+ [extracellular space] + Palmitate [extracellular space] -> PPi [cytosol] + 2 H+ [cytosol] + AMP [cytosol] + Palmitoyl-CoA [cytosol]

54. fatty-acid-CoA ligase (hexadecenoate transport via vectoral Co-A coupling), EC 6.2.1.3
   ATP [cytosol] + CoA [cytosol] + H+ [extracellular space] + hexadecenoate [extracellular space] -> PPi [cytosol] + H+ [cytosol] + AMP [cytosol] + Hexadecenoyl-CoA [cytosol]

55. fatty-acid-CoA ligase (octadecanoate transport via vectoral Co-A coupling), EC 6.2.1.3
   ATP [cytosol] + CoA [cytosol] + H+ [extracellular space] + ocdca [extracellular space] -> PPi [cytosol] + 2 H+ [cytosol] + AMP [cytosol] + strcoa [cytosol]

56. fatty-acid-CoA ligase (octadecenoate transport via vectoral Co-A coupling), EC 6.2.1.3
   ATP [cytosol] + CoA [cytosol] + H+ [extracellular space] + octadecenoate [extracellular space] -> PPi [cytosol] + H+ [cytosol] + AMP [cytosol] + Octadecenoyl-CoA [cytosol]

57. fatty-acid-CoA ligase (hexanoate transport via vectoral Co-A coupling), EC 6.2.1.3
   ATP [cytosol] + CoA [cytosol] + H+ [extracellular space] + Hexanoate [extracellular space] -> PPi [cytosol] + 2 H+ [cytosol] + AMP [cytosol] + Hexanoyl-CoA [cytosol]

58. fatty-acid-CoA ligase (octanoate transport via vectoral Co-A coupling), EC 6.2.1.3
   ATP [cytosol] + CoA [cytosol] + H+ [extracellular space] + octanoate [extracellular space] -> PPi [cytosol] + 2 H+ [cytosol] + AMP [cytosol] + Octanoyl-CoA [cytosol]

59. fatty-acid--CoA ligase (octadecynoate), EC 6.2.1.3
   ATP + CoA + octadecynoate -> PPi + AMP + Octadecynoyl-CoA  (cytosol)

60. acyl-coenzyme A ligase, EC 6.2.1.3
   ATP + CoA + ocdca -> PPi + H+ + AMP + strcoa  (cytosol)
   MetaNetX MNXR99164

61. acyl-coenzyme A ligase, EC 6.2.1.3
   ATP + CoA + ddca -> PPi + H+ + AMP + Lauroyl-CoA  (cytosol)
   MetaNetX MNXR120051

62. fatty-acid--CoA ligase (decanoate), peroxisomal, EC 6.2.1.3
   ATP + CoA + Decanoate -> PPi + H+ + AMP + Decanoyl-CoA  (cytosol)
   MetaNetX MNXR118203

63. 1-octanal dehydrogenase (NAD+), EC 1.2.1.3, 1.1.1.70
   H2O + NAD + octanal <-> 2 H+ + NADH + octanoate  (cytosol)
   Genes: NZ_AP017305_1_109127_107772 or NZ_AP017305_1_1502088_1500733 or NZ_AP017305_1_2874649_2876100 or NZ_AP017305_1_5547849_5546341 or NZ_AP017305_1_5583304_5581871
   MetaNetX MNXR95760

64. octanoyl-CoA ligase, EC 6.2.1.3
   ATP + CoA + octanoate -> PPi + H+ + AMP + Octanoyl-CoA  (cytosol)
   MetaNetX MNXR99205

65. fatty aldehyde dehydrogenase, EC 1.2.1.3, 1.1.1.70
   H2O + NAD + 1-Octanal <-> 2 H+ + NADH + octanoate  (cytosol)
   Genes: NZ_AP017305_1_109127_107772 or NZ_AP017305_1_1502088_1500733 or NZ_AP017305_1_2874649_2876100 or NZ_AP017305_1_5547849_5546341 or NZ_AP017305_1_5583304_5581871

66. fatty-acid--CoA ligase (Iso-C16:1), EC 6.2.1.3
   ATP + CoA + Fatty acid (Iso-C16:1) <-> PPi + H+ + AMP + Iso-C16:1 CoA  (cytosol)

67. fatty-acid--CoA ligase (anteiso-C17:1), EC 6.2.1.3
   ATP + CoA + Fatty acid (Anteiso-C17:1) <-> PPi + H+ + AMP + Anteiso-C17:1 CoA  (cytosol)

68. fatty-acid--CoA ligase (Iso-C17:1), EC 6.2.1.3
   ATP + CoA + Fatty acid (Iso-C17:1) <-> PPi + H+ + AMP + Iso-C17:1 CoA  (cytosol)

69. fatty-acid--CoA ligase (Iso-C14:0), EC 6.2.1.3
   ATP + CoA + fa1 -> PPi + AMP + Iso-C14:0 CoA  (cytosol)

70. fatty-acid--CoA ligase (anteiso-C15:0), EC 6.2.1.3
   ATP + CoA + fa4 -> PPi + AMP + Anteiso-C15:0 CoA  (cytosol)

71. fatty-acid--CoA ligase (Iso-C15:0), EC 6.2.1.3
   ATP + CoA + fa3 -> PPi + AMP + Iso-C15:0 CoA  (cytosol)

72. fatty-acid--CoA ligase (Iso-C16:0), EC 6.2.1.3
   ATP + CoA + fa6 -> PPi + AMP + Iso-C16:0 CoA  (cytosol)

73. fatty-acid--CoA ligase (Iso-C17:0), EC 6.2.1.3
   ATP + CoA + fa11 -> PPi + AMP + Iso-C17:0 CoA  (cytosol)

74. alcophosphamide:NAD+ oxidoreductase, EC 1.1.1.1
   H+ + NADH + Aldophosphamide <-> NAD + Alcophosphamide  (cytosol)
   KEGG R08281; MetaNetX MNXR111836

75. 2-phenyl-1,3-propanediol monocarbamate:NAD+ oxidoreductase, EC 1.1.1.1
   NAD + 2-Phenyl-1,3-propanediol monocarbamate <-> H+ + NADH + 3-Carbamoyl-2-phenylpropionaldehyde  (cytosol)
   KEGG R08306; MetaNetX MNXR111858

76. 4-hydroxy-5-phenyltetrahydro-1,3-oxazin-2-one:NAD+ oxidoreductase, EC 1.1.1.1
   NAD + 4-Hydroxy-5-phenyltetrahydro-1,3-oxazin-2-one <-> H+ + NADH + 5-Phenyl-1,3-oxazinane-2,4-dione  (cytosol)
   KEGG R08310; MetaNetX MNXR111862

77. acyl coa transferase (c18:1(c9)), EC 6.2.1.3
   ATP + CoA + Oleate -> PPi + H+ + AMP + cis-octadec-9-enoyl-coa  (cytosol)
   MetaNetX MNXR122919

78. trans-3-Chloro-2-propene-1-ol:NAD+ oxidoreductase, EC 1.1.1.1
   NAD + trans-3-Chloro-2-propene-1-ol <-> H+ + NADH + 3-Chloroallyl aldehyde  (cytosol)
   KEGG R05233; MetaNetX MNXR109409

79. cis-3-Chloro-2-propene-1-ol:NAD+ oxidoreductase, EC 1.1.1.1
   NAD + cis-3-Chloro-2-propene-1-ol <-> H+ + NADH + cis-3-Chloroallyl aldehyde  (cytosol)
   KEGG R05234; MetaNetX MNXR109410

80. 3-Butyn-1-al:NAD+ oxidoreductase, EC 1.2.1.3, 1.1.1.70
   H2O + NAD + 3-Butyn-1-al <-> 2 H+ + NADH + 3-Butynoate  (cytosol)
   Genes: NZ_AP017305_1_109127_107772 or NZ_AP017305_1_1502088_1500733 or NZ_AP017305_1_2874649_2876100 or NZ_AP017305_1_5547849_5546341 or NZ_AP017305_1_5583304_5581871